Glycine, serine and threonine metabolism in an organism or community that the file does not name
Subsystem of bin5.fa_assembly.RAST.mdl (vicru93/Community-scale-metabolic-modelling-in-AD), a genome-scale metabolic model of an organism or community that the file does not name. It holds 20 reactions and 43 genes.
The model file names no subsystems; reactions are grouped by the subsystem or pathway that their identifiers have in BiGG, VMH, KEGG or MetaCyc, so a group may be only a fragment of its pathway.

- ATP + L-Aspartate ⇌ ADP + 4-Phospho-L-aspartate in the cytosol. ATP:L-aspartate 4-phosphotransferase (EC 2.7.2.4), encoded by bin5.fa_assembly.RAST.CDS.1338 and bin5.fa_assembly.RAST.CDS.1338_mRNA.
- NADPH + H+ + 4-Phospho-L-aspartate → NADP + Phosphate + L-Aspartate4-semialdehyde in the cytosol. L-Aspartate-4-semialdehyde:NADP+ oxidoreductase (phosphorylating) (EC 1.2.1.11), no gene assigned.
- NAD + L-Homoserine ⇌ NADH + H+ + L-Aspartate4-semialdehyde in the cytosol. L-Homoserine:NAD+ oxidoreductase (EC 1.1.1.3), encoded by bin5.fa_assembly.RAST.CDS.510 and bin5.fa_assembly.RAST.CDS.510_mRNA.
- NADP + L-Homoserine ⇌ NADPH + H+ + L-Aspartate4-semialdehyde in the cytosol. L-Homoserine:NADP+ oxidoreductase (EC 1.1.1.3), encoded by bin5.fa_assembly.RAST.CDS.510 and bin5.fa_assembly.RAST.CDS.510_mRNA.
- ATP + Glycerate → ADP + H+ + 3-Phosphoglycerate in the cytosol. ATP:(R)-glycerate 3-phosphotransferase (EC 2.7.1.31), encoded by bin5.fa_assembly.RAST.CDS.2460 and bin5.fa_assembly.RAST.CDS.2460_mRNA.
- NAD + 3-Phosphoglycerate ⇌ NADH + H+ + 3-Phosphonooxypyruvate in the cytosol. 3-Phospho-D-glycerate:NAD+ 2-oxidoreductase (EC 1.1.1.95), encoded by bin5.fa_assembly.RAST.CDS.1680_mRNA and bin5.fa_assembly.RAST.CDS.807_mRNA and bin5.fa_assembly.RAST.CDS.566 and bin5.fa_assembly.RAST.CDS.1199 and bin5.fa_assembly.RAST.CDS.981_mRNA and bin5.fa_assembly.RAST.CDS.1680 and bin5.fa_assembly.RAST.CDS.566_mRNA and bin5.fa_assembly.RAST.CDS.807 and bin5.fa_assembly.RAST.CDS.981 and bin5.fa_assembly.RAST.CDS.1199_mRNA.
- H2O + O-Phospho-L-homoserine → Phosphate + L-Threonine in the cytosol. O-phospho-L-homoserine phosphate-lyase (adding water;L-threonine-forming) (EC 4.2.3.1, 4.2.99.2), encoded by bin5.fa_assembly.RAST.CDS.137 and bin5.fa_assembly.RAST.CDS.137_mRNA.
- NAD + L-Threonine ⇌ NADH + H+ + L-2-Amino-acetoacetate in the cytosol. L-Threonine:NAD+ oxidoreductase (EC 1.1.1.103), encoded by bin5.fa_assembly.RAST.CDS.2382.
- L-Threonine ⇌ Glycine + Acetaldehyde in the cytosol. L-threonine acetaldehyde-lyase (glycine-forming) (EC 4.1.2.5), encoded by bin5.fa_assembly.RAST.CDS.2135 and bin5.fa_assembly.RAST.CDS.2135_mRNA.
- Glycine + H+ + Lipoylprotein → CO2 + S-Aminomethyldihydrolipoylprotein in the cytosol. glycine:lipoylprotein oxidoreductase (decarboxylating and acceptor-aminomethylating) (EC 1.4.4.2), encoded by (bin5.fa_assembly.RAST.CDS.2504_mRNA and bin5.fa_assembly.RAST.CDS.2504) or (bin5.fa_assembly.RAST.CDS.2503_mRNA and bin5.fa_assembly.RAST.CDS.2503).
- Tetrahydrofolate + S-Aminomethyldihydrolipoylprotein → NH3 + 5-10-Methylenetetrahydrofolate + Dihydrolipolprotein in the cytosol. S-aminomethyldihydrolipoylprotein:(6S)-tetrahydrofolate aminomethyltransferase (ammonia-forming) (EC 2.1.2.10), encoded by bin5.fa_assembly.RAST.CDS.1560 and bin5.fa_assembly.RAST.CDS.1559 and bin5.fa_assembly.RAST.CDS.1560_mRNA and bin5.fa_assembly.RAST.CDS.1559_mRNA.
- NAD + Dihydrolipolprotein ⇌ NADH + H+ + Lipoylprotein in the cytosol. dihydrolipoylprotein:NAD+ oxidoreductase (EC 1.8.1.4), encoded by bin5.fa_assembly.RAST.CDS.529 and bin5.fa_assembly.RAST.CDS.529_mRNA.
- L-Allothreonine ⇌ Glycine + Acetaldehyde in the cytosol. L-Allothreonine acetaldehyde-lyase (EC 4.1.2.5, 4.1.2.48, 4.1.2.49), encoded by bin5.fa_assembly.RAST.CDS.2135 and bin5.fa_assembly.RAST.CDS.2135_mRNA.
- Acetyl-CoA + Glycine → CoA + L-2-Amino-acetoacetate in the cytosol. Acetyl-CoA:glycine C-acetyltransferase (EC 2.3.1.29), encoded by bin5.fa_assembly.RAST.CDS.2381_mRNA and bin5.fa_assembly.RAST.CDS.2381.
- Glycine + H+ + Succinyl-CoA → CoA + CO2 + 5-Aminolevulinate in the cytosol. Succinyl-CoA:glycine C-succinyl-transferase(decarboxylating) (EC 2.3.1.37), no gene assigned.
- NAD + Choline ⇌ NADH + H+ + Betaine aldehyde in the cytosol. choline dehydrogenase (EC 1.1.1.1), encoded by bin5.fa_assembly.RAST.CDS.196 and bin5.fa_assembly.RAST.CDS.676_mRNA and bin5.fa_assembly.RAST.CDS.196_mRNA and bin5.fa_assembly.RAST.CDS.812_mRNA and bin5.fa_assembly.RAST.CDS.812 and bin5.fa_assembly.RAST.CDS.676 and bin5.fa_assembly.RAST.CDS.1672 and bin5.fa_assembly.RAST.CDS.1672_mRNA.
- Homocysteine + BET → L-Methionine + Dimethylglycine in the cytosol. Trimethylaminoacetate:L-homosysteine S-methyltransferase (EC 2.1.1.5), no gene assigned.
- S-Adenosyl-homocysteine + H+ + Sarcosine → S-Adenosyl-L-methionine + Glycine in the cytosol. S-Adenosyl-L-methionine:glycine N-methyltransferase (EC 2.1.1.162, 2.1.1.20, 2.1.1.156), no gene assigned.
- H2O + L-Cysteine → L-Serine + H+ + H2S in the cytosol. L-serine hydro-lyase (adding hydrogen sulfide, L-cysteine-forming) (EC 4.2.1.22), no gene assigned.
- L-Serine → NH3 + Pyruvate in the cytosol. L-serine ammonia-lyase (EC 4.3.1.17, 4.3.1.19), encoded by bin5.fa_assembly.RAST.CDS.431 and bin5.fa_assembly.RAST.CDS.431_mRNA.